C_difficile_630 (cumbof/muODE): D-mannose degradation I
Organism: an organism or community that the file does not name
32 reactions and 9 genes.

1. protein-Npi-phospho-L-histidine:sugar phosphotransferase (rxn05899_c0), EC 2.7.1.191
   Sucrose + Protein N-pros-phosphohistidine → 6-Phosphosucrose + Protein histidine  (cytosol)
   Genes: NC_009089_1_3186 or NC_009089_1_3208 or NC_009089_1_3227 or NC_009089_1_3237 or NC_009089_1_3249 or NC_009089_1_400 or NC_009089_1_831

2. Protein-N(pai)-phosphohistidine:sugar N(pai)-phosphotransferase (rxn06201_c0), EC 2.7.1.191
   D-Mannose + Protein N-pros-phosphohistidine → D-mannose-6-phosphate + Protein histidine  (cytosol)
   Genes: NC_009089_1_3186 or NC_009089_1_3208 or NC_009089_1_3227 or NC_009089_1_3237 or NC_009089_1_3249 or NC_009089_1_400 or NC_009089_1_831

3. D-mannose-6-phosphate aldose-ketose-isomerase (rxn00559_c0), EC 5.3.1.8
   D-mannose-6-phosphate ⇌ D-fructose-6-phosphate  (cytosol)
   Genes: NC_009089_1_2584 or NC_009089_1_2875

4. D-mannose-6-phosphate aldose-ketose-isomerase (rxn15270_c0), EC 5.3.1.8
   D-mannose-6-phosphate ⇌ 6-O-phosphonato-beta-D-fructofuranose  (cytosol)
   Genes: NC_009089_1_2584 or NC_009089_1_2875

5. Protein-N(pai)-phosphohistidine:sugar N(pai)-phosphotransferase (rxn06202_c0), EC 2.7.1.191
   GLUM + Protein N-pros-phosphohistidine → D-Glucosamine phosphate + Protein histidine  (cytosol)
   Genes: NC_009089_1_3186 or NC_009089_1_3208 or NC_009089_1_3227 or NC_009089_1_3237 or NC_009089_1_3249 or NC_009089_1_400 or NC_009089_1_831

6. Protein-N(pai)-phosphohistidine:sugar N(pai)-phosphotransferase (rxn06224_c0), EC 2.7.1.191
   Protein N-pros-phosphohistidine + D-Mannitol → D-mannitol-1-phosphate + Protein histidine  (cytosol)
   Genes: NC_009089_1_3186 or NC_009089_1_3208 or NC_009089_1_3227 or NC_009089_1_3237 or NC_009089_1_3249 or NC_009089_1_400 or NC_009089_1_831

7. Protein-N(pai)-phosphohistidine:sugar N(pai)-phosphotransferase (rxn06231_c0), EC 2.7.1.191
   D-Glucose + Protein N-pros-phosphohistidine → D-glucose-6-phosphate + Protein histidine  (cytosol)
   Genes: NC_009089_1_3186 or NC_009089_1_3208 or NC_009089_1_3227 or NC_009089_1_3237 or NC_009089_1_3249 or NC_009089_1_400 or NC_009089_1_831

8. Protein-N(pai)-phosphohistidine:sugar N(pai)-phosphotransferase (rxn06348_c0), EC 2.7.1.191
   D-Fructose + Protein N-pros-phosphohistidine → D-fructose-1-phosphate + Protein histidine  (cytosol)
   Genes: NC_009089_1_3186 or NC_009089_1_3208 or NC_009089_1_3227 or NC_009089_1_3237 or NC_009089_1_3249 or NC_009089_1_400 or NC_009089_1_831

9. Protein-N(pai)-phosphohistidine:sugar N(pai)-phosphotransferase (rxn06578_c0), EC 2.7.1.191
   L-Sorbose + Protein N-pros-phosphohistidine → Protein histidine + L-Sorbose 1P  (cytosol)
   Genes: NC_009089_1_3186 or NC_009089_1_3208 or NC_009089_1_3227 or NC_009089_1_3237 or NC_009089_1_3249 or NC_009089_1_400 or NC_009089_1_831

10. Protein-N(pai)-phosphohistidine:sugar N(pai)-phosphotransferase (rxn06592_c0), EC 2.7.1.191
   Maltose + Protein N-pros-phosphohistidine → maltose-6-phosphate + Protein histidine  (cytosol)
   Genes: NC_009089_1_3186 or NC_009089_1_3208 or NC_009089_1_3227 or NC_009089_1_3237 or NC_009089_1_3249 or NC_009089_1_400 or NC_009089_1_831

11. Protein-N(pai)-phosphohistidine:sugar N(pai)-phosphotransferase (rxn06677_c0), EC 2.7.1.191
   LACT + Protein N-pros-phosphohistidine → Lactose-6-phosphate + Protein histidine  (cytosol)
   Genes: NC_009089_1_3186 or NC_009089_1_3208 or NC_009089_1_3227 or NC_009089_1_3237 or NC_009089_1_3249 or NC_009089_1_400 or NC_009089_1_831

12. Protein-N(pai)-phosphohistidine:sugar N(pai)-phosphotransferase (rxn06678_c0), EC 2.7.1.191
   Protein N-pros-phosphohistidine + Salicin → Salicin-6P + Protein histidine  (cytosol)
   Genes: NC_009089_1_3186 or NC_009089_1_3208 or NC_009089_1_3227 or NC_009089_1_3237 or NC_009089_1_3249 or NC_009089_1_400 or NC_009089_1_831

13. Protein-N(pai)-phosphohistidine:sugar N(pai)-phosphotransferase (rxn06860_c0), EC 2.7.1.191
   Protein N-pros-phosphohistidine + Ursin → Protein histidine + Arbutin-6P  (cytosol)
   Genes: NC_009089_1_3186 or NC_009089_1_3208 or NC_009089_1_3227 or NC_009089_1_3237 or NC_009089_1_3249 or NC_009089_1_400 or NC_009089_1_831

14. Protein-N(pai)-phosphohistidine:sugar N(pai)-phosphotransferase (rxn06883_c0), EC 2.7.1.191
   N-Acetyl-D-glucosamine + Protein N-pros-phosphohistidine → N-Acetyl-D-glucosamine 6-phosphate + Protein histidine  (cytosol)
   Genes: NC_009089_1_3186 or NC_009089_1_3208 or NC_009089_1_3227 or NC_009089_1_3237 or NC_009089_1_3249 or NC_009089_1_400 or NC_009089_1_831

15. Protein-N(pai)-phosphohistidine:sugar N(pai)-phosphotransferase (rxn06934_c0), EC 2.7.1.191
   Protein N-pros-phosphohistidine + Dulcose → Galactitol 1-phosphate + Protein histidine  (cytosol)
   Genes: NC_009089_1_3186 or NC_009089_1_3208 or NC_009089_1_3227 or NC_009089_1_3237 or NC_009089_1_3249 or NC_009089_1_400 or NC_009089_1_831

16. Protein-N(pai)-phosphohistidine:sugar N(pai)-phosphotransferase (rxn06983_c0), EC 2.7.1.191
   Sorbitol + Protein N-pros-phosphohistidine → Sorbitol 6-phosphate + Protein histidine  (cytosol)
   Genes: NC_009089_1_3186 or NC_009089_1_3208 or NC_009089_1_3227 or NC_009089_1_3237 or NC_009089_1_3249 or NC_009089_1_400 or NC_009089_1_831

17. rxn07486 (rxn07486_c0), EC 2.7.1.191
   Protein N-pros-phosphohistidine + L-Ascorbate → Protein histidine + L-Ascorbate 6-phosphate  (cytosol)
   Genes: NC_009089_1_3186 or NC_009089_1_3208 or NC_009089_1_3227 or NC_009089_1_3237 or NC_009089_1_3249 or NC_009089_1_400 or NC_009089_1_831

18. Protein-N(pai)-phosphohistidine:N-Acetyl-D-galactosamine N(pai)-phosphotransferase (rxn11878_c0), EC 2.7.1.191
   H+ + N-Acetyl-D-chondrosamine + Protein N-pros-phosphohistidine → N-Acetyl-D-galactosamine 6-phosphate + Protein histidine  (cytosol)
   Genes: NC_009089_1_3186 or NC_009089_1_3208 or NC_009089_1_3227 or NC_009089_1_3237 or NC_009089_1_3249 or NC_009089_1_400 or NC_009089_1_831

19. Protein-N(pai)-phosphohistidine:D-Galactosamine N(pai)-phosphotransferase (rxn11879_c0), EC 2.7.1.191
   H+ + Protein N-pros-phosphohistidine + D-Chondrosamine → D-Galactosamine 6-phosphate + Protein histidine  (cytosol)
   Genes: NC_009089_1_3186 or NC_009089_1_3208 or NC_009089_1_3227 or NC_009089_1_3237 or NC_009089_1_3249 or NC_009089_1_400 or NC_009089_1_831

20. rxn11965 (rxn11965_c0), EC 2.7.1.191
   TRHL + Protein N-pros-phosphohistidine → Trehalose 6-phosphate + Protein histidine  (cytosol)
   Genes: NC_009089_1_3186 or NC_009089_1_3208 or NC_009089_1_3227 or NC_009089_1_3237 or NC_009089_1_3249 or NC_009089_1_400 or NC_009089_1_831

21. Protein-N(pai)-phosphohistidine:sugar N(pai)-phosphotransferase (rxn14191_c0), EC 2.7.1.191
   H+ + Protein N-pros-phosphohistidine + N-Acetylmuramate → Protein histidine + MurNAc 6-phosphate  (cytosol)
   Genes: NC_009089_1_3186 or NC_009089_1_3208 or NC_009089_1_3227 or NC_009089_1_3237 or NC_009089_1_3249 or NC_009089_1_400 or NC_009089_1_831

22. Protein-N(pai)-phosphohistidine:sugar N(pai)-phosphotransferase (rxn15350_c0), EC 2.7.1.191
   Protein N-pros-phosphohistidine + ALPHA-D-MANNOSE → D-mannose-6-phosphate + Protein histidine  (cytosol)
   Genes: NC_009089_1_3186 or NC_009089_1_3208 or NC_009089_1_3227 or NC_009089_1_3237 or NC_009089_1_3249 or NC_009089_1_400 or NC_009089_1_831

23. Protein-N(pai)-phosphohistidine:sugar N(pai)-phosphotransferase (rxn15351_c0), EC 2.7.1.191
   Protein N-pros-phosphohistidine + beta-D-Mannose → D-mannose-6-phosphate + Protein histidine  (cytosol)
   Genes: NC_009089_1_3186 or NC_009089_1_3208 or NC_009089_1_3227 or NC_009089_1_3237 or NC_009089_1_3249 or NC_009089_1_400 or NC_009089_1_831

24. Protein-N(pai)-phosphohistidine:sugar N(pai)-phosphotransferase (rxn15352_c0), EC 2.7.1.191
   Protein N-pros-phosphohistidine + beta-D-Glucosamine → D-Glucosamine phosphate + Protein histidine  (cytosol)
   Genes: NC_009089_1_3186 or NC_009089_1_3208 or NC_009089_1_3227 or NC_009089_1_3237 or NC_009089_1_3249 or NC_009089_1_400 or NC_009089_1_831

25. Protein-N(pai)-phosphohistidine:sugar N(pai)-phosphotransferase (rxn15363_c0), EC 2.7.1.191
   Protein N-pros-phosphohistidine + ALPHA-D-GLUCOSE → Protein histidine + 6-O-phosphonato-alpha-D-glucopyranose  (cytosol)
   Genes: NC_009089_1_3186 or NC_009089_1_3208 or NC_009089_1_3227 or NC_009089_1_3237 or NC_009089_1_3249 or NC_009089_1_400 or NC_009089_1_831

26. Protein-N(pai)-phosphohistidine:sugar N(pai)-phosphotransferase (rxn15448_c0), EC 2.7.1.191
   Protein N-pros-phosphohistidine + alpha-Maltose → maltose-6-phosphate + Protein histidine  (cytosol)
   Genes: NC_009089_1_3186 or NC_009089_1_3208 or NC_009089_1_3227 or NC_009089_1_3237 or NC_009089_1_3249 or NC_009089_1_400 or NC_009089_1_831

27. Protein-N(pai)-phosphohistidine:sugar N(pai)-phosphotransferase (rxn15449_c0), EC 2.7.1.191
   Protein N-pros-phosphohistidine + beta-Maltose → maltose-6-phosphate + Protein histidine  (cytosol)
   Genes: NC_009089_1_3186 or NC_009089_1_3208 or NC_009089_1_3227 or NC_009089_1_3237 or NC_009089_1_3249 or NC_009089_1_400 or NC_009089_1_831

28. Protein-N(pai)-phosphohistidine:sugar N(pai)-phosphotransferase (rxn15459_c0), EC 2.7.1.191
   Protein N-pros-phosphohistidine + beta-Lactose → Lactose-6-phosphate + Protein histidine  (cytosol)
   Genes: NC_009089_1_3186 or NC_009089_1_3208 or NC_009089_1_3227 or NC_009089_1_3237 or NC_009089_1_3249 or NC_009089_1_400 or NC_009089_1_831

29. Protein-N(pai)-phosphohistidine:sugar N(pai)-phosphotransferase (rxn15535_c0), EC 2.7.1.191
   Protein N-pros-phosphohistidine + N-Acetyl-beta-D-glucosamine → N-Acetyl-D-glucosamine 6-phosphate + Protein histidine  (cytosol)
   Genes: NC_009089_1_3186 or NC_009089_1_3208 or NC_009089_1_3227 or NC_009089_1_3237 or NC_009089_1_3249 or NC_009089_1_400 or NC_009089_1_831

30. Protein-N(pai)-phosphohistidine:N-Acetyl-D-galactosamine N(pai)-phosphotransferase (rxn15728_c0), EC 2.7.1.191
   H+ + Protein N-pros-phosphohistidine + N-Acetyl-beta-D-galactosamine → N-Acetyl-D-galactosamine 6-phosphate + Protein histidine  (cytosol)
   Genes: NC_009089_1_3186 or NC_009089_1_3208 or NC_009089_1_3227 or NC_009089_1_3237 or NC_009089_1_3249 or NC_009089_1_400 or NC_009089_1_831

31. Protein-N(pai)-phosphohistidine:sugar N(pai)-phosphotransferase (rxn15746_c0), EC 2.7.1.191
   Protein N-pros-phosphohistidine + N-Acetylmuramate → Protein histidine + 2-acetamido-3-O-[(1R)-1-carboxylatoethyl]-2-deoxy-6-O-phosphonato-beta-D-glucopyranose  (cytosol)
   Genes: NC_009089_1_3186 or NC_009089_1_3208 or NC_009089_1_3227 or NC_009089_1_3237 or NC_009089_1_3249 or NC_009089_1_400 or NC_009089_1_831

32. R08860 (rxn15825_c0), EC 2.7.1.191
   L-Fucose + Protein N-pros-phosphohistidine → Protein histidine + L-Fucose 1-phosphate  (cytosol)
   Genes: NC_009089_1_3186 or NC_009089_1_3208 or NC_009089_1_3227 or NC_009089_1_3237 or NC_009089_1_3249 or NC_009089_1_400 or NC_009089_1_831